Phenylalanine metabolism in an organism or community that the file does not name
Subsystem of 24_shewanella_putrefaciens_gca_900636665 (hariszaf/metabolic_toy_model), a genome-scale metabolic model of an organism or community that the file does not name. It holds 6 reactions and 15 genes.
The model file names no subsystems; reactions are grouped by the subsystem or pathway that their identifiers have in BiGG, VMH, KEGG or MetaCyc, so a group may be only a fragment of its pathway.

- NAD + CoA + Acetaldehyde <=> NADH + Acetyl-CoA + H+ in the cytosol. acetaldehyde:NAD+ oxidoreductase (CoA-acetylating) (EC 1.2.1.10), encoded by ENSB:FZ_J0Z7qrTFkrTw or ENSB:VnHKligh6Go9doB or ENSB:t5Nrx5uliC3WDF6 or ENSB:FZ_J0Z7qrTFkrTw or ENSB:j-7p-RZWjF4PfGC or ENSB:0TiiO_YnnoOovBO.
- O2 + L-Phenylalanine + Tetrahydrobiopterin => H2O + L-Tyrosine + Dihydrobiopterin in the cytosol. L-Phenylalanine,tetrahydrobiopterin:oxygen oxidoreductase (4-hydroxylating) (EC 1.14.16.1), encoded by ENSB:DOXu4HFacT8juBe.
- NAD + 4 H+ + (3S)-3-Hydroxyadipyl-CoA <=> NADH + 3-Oxoadipyl-CoA in the cytosol. (S)-3-hydroxyacyl-CoA:NAD+ oxidoreductase (EC 1.1.1.157, 1.1.1.35), encoded by ENSB:TP5PT7SLu9R1ONP or ENSB:94kKormkI023Uwe.
- H2O + Oxopent-4-enoate => 4-Hydroxy-2-oxovalerate in the cytosol. 2-oxopent-4-enoate hydratase (EC 4.2.1.80), encoded by ENSB:8munzH4fF-tco3x.
- 2-Oxoglutarate + L-Phenylalanine <=> L-Glutamate + Phenylpyruvate in the cytosol. L-Phenylalanine:2-oxoglutarate aminotransferase (EC 2.6.1.1, 2.6.1.5, 2.6.1.57), encoded by ENSB:wJ4DvU7K0PB6Ncw or ENSB:lykk0StBcxi-IqY or ENSB:YnDhIXq1Qeuez-U or ENSB:NJ69crDadAyrGpR or ENSB:hjFgnMZ6fcOJn0X or ENSB:lykk0StBcxi-IqY.
- O2 + Phenylpyruvate => CO2 + 2-Hydroxyphenylacetate in the cytosol. Phenylpyruvate:oxygen oxidoreductase (hydroxylating,decarboxylating) (EC 1.13.11.27), encoded by ENSB:yLgBWKQmqsOu2w1.